One subsystem of OptFlux repository model iMM904, a genome-scale metabolic model of Saccharomyces cerevisiae S288C: 12 reactions and 18 genes.

1. alcohol dehydrogenase glycerol NADP, EC 1.1.1.2, 1.1.1.21, 1.1.1.372
   D Glyceraldehyde + H + Nicotinamide adenine dinucleotide phosphate reduced → Glycerol + NADP+  (cytosol)
   Genes: GRE3 [YHR104W] or YPR1 [YDR368W]

2. Glycerol dehydrogenase NADP dependent, EC 1.1.1.6
   Glycerol + NADP+ → Dihydroxyacetone + H + Nicotinamide adenine dinucleotide phosphate reduced  (cytosol)
   Genes: GCY1 [YOR120W]

3. dihydroxyacetone kinase, EC 2.7.1.29
   ATP + Dihydroxyacetone → ADP + Dihydroxyacetone phosphate + H  (cytosol)
   Genes: DAK1 [YML070W] or DAK2 [YFL053W]

4. glycerol 3 phosphate dehydrogenase NAD, EC 1.1.1.8
   Dihydroxyacetone phosphate + H + Nicotinamide adenine dinucleotide reduced → Glycerol 3 phosphate + NAD+  (cytosol)
   Genes: GPD1 [YDL022W]

5. glycerol 3 phosphatase, EC 3.1.3.2, 3.1.3.21
   Glycerol 3 phosphate + H2O → Glycerol + Phosphate  (cytosol)
   Genes: GPP2 [YER062C] or GPP1 [YIL053W]

6. glycerol kinase, EC 2.7.1.30
   ATP + Glycerol → ADP + Glycerol 3 phosphate + H  (cytosol)
   Genes: GUT1 [YHL032C]

7. Glycerophosphodiester phosphodiesterase Glycerophosphocholine, EC 3.1.4.46
   sn Glycero 3 phosphocholine + H2O → Choline + Glycerol 3 phosphate + H  (cytosol)
   Genes: GDE1 [YPL110C]

8. glycerol 3 phosphate dehydrogenase NAD mitochondrial, EC 1.1.1.8
   Dihydroxyacetone phosphate + H + Nicotinamide adenine dinucleotide reduced → Glycerol 3 phosphate + NAD+  (mitochondria)
   Genes: GPD2 [YOL059W]

9. glycerol 3 phosphate dehydrogenase FAD mitochondrial, EC 1.1.99.5
   FAD + Glycerol 3 phosphate → Dihydroxyacetone phosphate + FADH2  (mitochondria)
   Genes: GUT2 [YIL155C]

10. phosphatidylcholine diacylglycerol acyltransferase, EC 2.3.1.43
   1 2 Diacylglycerol yeast specific + Phosphatidylcholine yeast specific → 1 Acyl sn glycerol 3 phosphocholine yeast specific + triglyceride yeast specific  (cytosol)
   Genes: LRO1 [YNR008W]

11. Triacylglycerol lipase yeast specific
   H2O + 0.01 triglyceride yeast specific → 0.01 1 2 Diacylglycerol yeast specific + 0.02 Decanoate n C100 + 0.06 Dodecanoate n C120 + H + 0.27 Hexadecanoate n C160 + 0.17 Hexadecenoate n C161 + 0.05 octadecanoate n C180 + 0.24 octadecenoate n C181 + 0.09 octadecadienoate n C182 + 0.1 tetradecanoate n C140  (cytosol)
   Genes: TGL2 [YDR058C] or TGL3 [YMR313C]

12. triglycerol synthesis
   0.01 1 2 Diacylglycerol yeast specific + 0.02 Decanoyl CoA n C100CoA + 0.06 Dodecanoyl CoA n C120CoA + 0.17 Hexadecenoyl CoA n C161CoA + 0.09 Octadecynoyl CoA n C182CoA + 0.24 Octadecenoyl CoA n C181CoA + 0.27 Palmitoyl CoA n C160CoA + 0.05 Stearoyl CoA n C180CoA + 0.1 Tetradecanoyl CoA n C140CoA → CoA + 0.01 triglyceride yeast specific  (cytosol)
   Genes: DGA1 [YOR245C] or ARE1 [YCR048W] or ARE2 [YNR019W]

Subsystem: Glycerolipid Metabolism